Arnold2014_WT_Cntl_Loopless_tpt2 (HAHerrmann/FluxSamplingCol0Fum2): transport
Organism: Arabidopsis thaliana
123 reactions.

reaction | equation | compartment | EC | gene rule | PMID
SO4 diffusion | Sulfate [cytosol] => Sulfate [chloroplast] | several | - | - | - Closed in the default model.
NO2 transporter | Nitrite [cytosol] => Nitrite [chloroplast] | several | - | - | -
Nucleotide transporter | ATP [cytosol] + Orthophosphate [chloroplast] + ADP [chloroplast] => Orthophosphate [cytosol] + ATP [chloroplast] + ADP [cytosol] | several | - | - | -
ADP/ATP carrier | ATP [mitochondrion] + ADP [cytosol] + Orthophosphate [cytosol] => ATP [cytosol] + Orthophosphate [mitochondrion] + ADP [mitochondrion] | several | - | - | -
Brittle1 protein transporter | Adenosine 5-phosphate [chloroplast] => Adenosine 5-phosphate [cytosol] | several | - | - | - Closed in the default model.
NAD transporter | NAD+ [cytosol] + Adenosine 5-phosphate [chloroplast] <=> NAD+ [chloroplast] + Adenosine 5-phosphate [cytosol] | several | - | - | -
Brittle1 protein transporter | ADP [chloroplast] => ADP [cytosol] | several | - | - | - Closed in the default model.
Brittle1 protein transporter | ATP [chloroplast] => ATP [cytosol] | several | - | - | - Closed in the default model.
NAD transporter | NAD+ [cytosol] + ADP [chloroplast] <=> ADP [cytosol] + NAD+ [chloroplast] | several | - | - | -
TP/Pi translocator | Orthophosphate [cytosol] + 3-Phosphoglycerate [chloroplast] => Orthophosphate [chloroplast] + 3-Phosphoglycerate [cytosol] | several | - | - | -
TP/Pi translocator | Orthophosphate [cytosol] + Dihydroxyacetone phosphate [chloroplast] => Dihydroxyacetone phosphate [cytosol] + Orthophosphate [chloroplast] | several | - | - | - Closed in the default model.
PEP/Pi translocator | Orthophosphate [chloroplast] + Phosphoenolpyruvate [cytosol] => Phosphoenolpyruvate [chloroplast] + Orthophosphate [cytosol] | several | - | - | - Closed in the default model.
GCA/GCEA shuffle | Glycolate [chloroplast] => Glycolate [cytosol] | several | - | - | - Closed in the default model.
GCA diffusion | Glycolate [cytosol] => Glycolate [peroxisome] | several | - | - | - Closed in the default model.
GCA/GCEA shuffle | Glycerate [cytosol] => Glycerate [chloroplast] | several | - | - | - Closed in the default model.
G6P exporter | Glucose 6-phosphate [cytosol] + Orthophosphate [chloroplast] <=> Glucose 6-phosphate [chloroplast] + Orthophosphate [cytosol] | several | - | - | -
Glc transporter | Glucose [chloroplast] => Glucose [cytosol] | several | - | - | - Closed in the default model.
Mas exporter | Maltose [chloroplast] => Maltose [cytosol] | several | - | - | - Closed in the default model.
Polyol transporter 5 | Ribose [cytosol] => Ribose [chloroplast] | several | - | - | -
Dicarboxylate carrier | Succinate [cytosol] + Orthophosphate [mitochondrion] => Orthophosphate [cytosol] + Succinate [mitochondrion] | several | - | - | - Closed in the default model.
Di-/ri-carboxylate carrier | alpha-Ketoglutarate, 2-Oxoglutarate [cytosol] + Citrate [mitochondrion] => Citrate [cytosol] + alpha-Ketoglutarate, 2-Oxoglutarate [mitochondrion] | several | - | - | - Closed in the default model.
Di-/ri-carboxylate carrier | Oxaloacetate [cytosol] + Citrate [mitochondrion] <=> Oxaloacetate [mitochondrion] + Citrate [cytosol] | several | - | - | -
Di-/ri-carboxylate carrier | Oxaloacetate [cytosol] + Isocitrate [mitochondrion] <=> Isocitrate [cytosol] + Oxaloacetate [mitochondrion] | several | - | - | -
Di-/ri-carboxylate carrier | Oxaloacetate [cytosol] + cis-Aconitate [mitochondrion] <=> Oxaloacetate [mitochondrion] + cis-Aconitate [cytosol] | several | - | - | -
Di-/ri-carboxylate carrier | Malate [cytosol] + Isocitrate [mitochondrion] <=> Malate [mitochondrion] + Isocitrate [cytosol] | several | - | - | -
Di-/ri-carboxylate carrier | Isocitrate [mitochondrion] + alpha-Ketoglutarate, 2-Oxoglutarate [cytosol] => alpha-Ketoglutarate, 2-Oxoglutarate [mitochondrion] + Isocitrate [cytosol] | several | - | - | - Closed in the default model.
Di-/ri-carboxylate carrier | alpha-Ketoglutarate, 2-Oxoglutarate [cytosol] + cis-Aconitate [mitochondrion] => cis-Aconitate [cytosol] + alpha-Ketoglutarate, 2-Oxoglutarate [mitochondrion] | several | - | - | - Closed in the default model.
Di-/ri-carboxylate carrier | Succinate [cytosol] + Citrate [mitochondrion] => Citrate [cytosol] + Succinate [mitochondrion] | several | - | - | - Closed in the default model.
Di-/ri-carboxylate carrier | Isocitrate [mitochondrion] + Succinate [cytosol] => Succinate [mitochondrion] + Isocitrate [cytosol] | several | - | - | - Closed in the default model.
Di-/ri-carboxylate carrier | Succinate [cytosol] + cis-Aconitate [mitochondrion] => cis-Aconitate [cytosol] + Succinate [mitochondrion] | several | - | - | - Closed in the default model.
SCA/Fum carrier | Succinate [cytosol] + Fumarate [mitochondrion] => Fumarate [cytosol] + Succinate [mitochondrion] | several | - | - | -
B0,+-type amino acid transporter 1 | GABA, 4-Aminobutyrate [cytosol] => GABA, 4-Aminobutyrate [mitochondrion] | several | - | - | - Closed in the default model.
Pro uniporter | Proline [cytosol] => Proline [mitochondrion] | several | - | - | -
P5C exporter | 1-Pyrroline-5-carboxylate [chloroplast] => 1-Pyrroline-5-carboxylate [cytosol] | several | - | - | - Closed in the default model.
P5C exporter | 1-Pyrroline-5-carboxylate [mitochondrion] => 1-Pyrroline-5-carboxylate [cytosol] | several | - | - | -
Fum exporter | Fumarate [chloroplast] => Fumarate [cytosol] | several | - | - | - Closed in the default model.
H-Cys exporter | Homocysteine [chloroplast] => Homocysteine [cytosol] | several | - | - | - Closed in the default model.
orO exporter | Orotate [mitochondrion] => Orotate [cytosol] | several | - | - | - Closed in the default model.
DHO shuffle | Dihydroorotate [chloroplast] => Dihydroorotate [cytosol] | several | - | - | - Closed in the default model.
DHO shuffle | Dihydroorotate [cytosol] => Dihydroorotate [mitochondrion] | several | - | - | - Closed in the default model.
O2 diffusion | O2, oxygen [cytosol] <=> O2, oxygen [chloroplast] | several | - | - | -
O2 diffusion | O2, oxygen [cytosol] <=> O2, oxygen [mitochondrion] | several | - | - | -
O2 diffusion | O2, oxygen [cytosol] => O2, oxygen [peroxisome] | several | - | - | - Closed in the default model.
CO2 diffusion | CO2, carbon dioxide [cytosol] <=> CO2, carbon dioxide [chloroplast] | several | - | - | -
CO2 diffusion | CO2, carbon dioxide [cytosol] <=> CO2, carbon dioxide [mitochondrion] | several | - | - | -
H2O diffusion | H2O, water [cytosol] <=> H2O, water [chloroplast] | several | - | - | -
H2O diffusion | H2O, water [cytosol] <=> H2O, water [mitochondrion] | several | - | - | -
H2O diffusion | H2O, water [cytosol] => H2O, water [peroxisome] | several | - | - | - Closed in the default model.
Proton diffusion | H+, proton [cytosol] => H+, proton [peroxisome] | several | - | - | - Closed in the default model.
NH4 diffusion | Ammonia [cytosol] <=> Ammonia [chloroplast] | several | - | - | -
NH4 diffusion | Ammonia [cytosol] <=> Ammonia [mitochondrion] | several | - | - | -
H2S diffusion | Hydrogen sulfide [cytosol] <=> Hydrogen sulfide [chloroplast] | several | - | - | -
H2S diffusion | Hydrogen sulfide [cytosol] <=> Hydrogen sulfide [mitochondrion] | several | - | - | -
AC diffusion | Acetate [cytosol] => Acetate [chloroplast] | several | - | - | - Closed in the default model.
AC diffusion | Acetate [cytosol] <=> Acetate [mitochondrion] | several | - | - | -
Pyr diffusion | Pyruvate [cytosol] <=> Pyruvate [chloroplast] | several | - | - | -
Pyr diffusion | Pyruvate [cytosol] => Pyruvate [mitochondrion] | several | - | - | - Closed in the default model.
Pyr diffusion | Pyruvate [cytosol] <=> Pyruvate [peroxisome] | several | - | - | -
GCEA diffusion | Glycerate [cytosol] => Glycerate [peroxisome] | several | - | - | - Closed in the default model.
OAA diffusion | Oxaloacetate [cytosol] <=> Oxaloacetate [peroxisome] | several | - | - | -
KG diffusion | alpha-Ketoglutarate, 2-Oxoglutarate [cytosol] => alpha-Ketoglutarate, 2-Oxoglutarate [peroxisome] | several | - | - | - Closed in the default model.
Asn diffusion | Asparagine [cytosol] => H+, proton [peroxisome] + Asparagine [peroxisome] | several | - | - | - Closed in the default model.
Asp diffusion | Aspartate [cytosol] => Aspartate [peroxisome] | several | - | - | - Closed in the default model.
Cys diffusion | Cysteine [cytosol] => Cysteine [peroxisome] | several | - | - | - Closed in the default model.
Gln diffusion | Glutamine [cytosol] => Glutamine [peroxisome] + H+, proton [peroxisome] | several | - | - | - Closed in the default model.
Gly diffusion | Glycine [cytosol] => Glycine [peroxisome] | several | - | - | - Closed in the default model.
Met diffusion | Methionine [cytosol] <=> Methionine [peroxisome] | several | - | - | -
Pro diffusion | Proline [cytosol] => Proline [peroxisome] | several | - | - | - Closed in the default model.
Ala exporter | Alanine [chloroplast] => Alanine [cytosol] | several | - | - | -
B0,+-type amino acid transporter 1 | Alanine [cytosol] <=> Alanine [mitochondrion] | several | - | - | -
Ala diffusion | Alanine [cytosol] <=> Alanine [peroxisome] | several | - | - | -
Arg exporter | Arginine [chloroplast] => Arginine [cytosol] | several | - | - | - Closed in the default model.
B0,+-type amino acid transporter 1 | Arginine [cytosol] => Arginine [mitochondrion] | several | - | - | - Closed in the default model.
Basic amino acid carriers | Arginine [cytosol] + Histidine [mitochondrion] => Arginine [mitochondrion] + Histidine [cytosol] | several | - | - | - Closed in the default model.
His diffusion | Histidine [cytosol] => Histidine [peroxisome] | several | - | - | - Closed in the default model.
His importer | Histidine [cytosol] => Histidine [mitochondrion] | several | - | - | - Closed in the default model.
Basic amino acid carriers | Arginine [cytosol] + Lysine [mitochondrion] => Arginine [mitochondrion] + Lysine [cytosol] | several | - | - | - Closed in the default model.
B0,+-type amino acid transporter 1 | Lysine [cytosol] => Lysine [mitochondrion] | several | - | - | - Closed in the default model.
Lys diffusion | Lysine [cytosol] => Lysine [peroxisome] | several | - | - | - Closed in the default model.
Arg diffusion | Arginine [cytosol] => Arginine [peroxisome] | several | - | - | - Closed in the default model.
Asn importer | Asparagine [cytosol] => H+, proton [chloroplast] + Asparagine [chloroplast] | several | - | - | - Closed in the default model.
PRPP exporter | 5-Phosphoribosyl 1-pyrophosphate [chloroplast] + H+, proton [chloroplast] => 5-Phosphoribosyl 1-pyrophosphate [cytosol] | several | - | - | -
Asn importer | Asparagine [cytosol] => Asparagine [mitochondrion] | several | - | - | - Closed in the default model.
His exporter | Histidine [chloroplast] => Histidine [cytosol] | several | - | - | - Closed in the default model.
Ile exporter | Isoleucine [chloroplast] => Isoleucine [cytosol] | several | - | - | - Closed in the default model.
Ile diffusion | Isoleucine [cytosol] => Isoleucine [peroxisome] | several | - | - | - Closed in the default model.
Ile importer | Isoleucine [cytosol] => Isoleucine [mitochondrion] | several | - | - | - Closed in the default model.
Leu exporter | Leucine [chloroplast] => Leucine [cytosol] | several | - | - | - Closed in the default model.
Leu diffusion | Leucine [cytosol] => Leucine [peroxisome] | several | - | - | - Closed in the default model.
Leu importer | Leucine [cytosol] => Leucine [mitochondrion] | several | - | - | - Closed in the default model.
Lys exporter | Lysine [chloroplast] => Lysine [cytosol] | several | - | - | - Closed in the default model.
Met importer | Methionine [cytosol] => Methionine [chloroplast] | several | - | - | - Closed in the default model.
Met importer | Methionine [cytosol] => Methionine [mitochondrion] | several | - | - | - Closed in the default model.
Phe exporter | Phenylalanine [chloroplast] => Phenylalanine [cytosol] | several | - | - | - Closed in the default model.
Phe diffusion | Phenylalanine [cytosol] => Phenylalanine [peroxisome] | several | - | - | - Closed in the default model.
Phe importer | Phenylalanine [cytosol] => Phenylalanine [mitochondrion] | several | - | - | - Closed in the default model.
Pro importer | Proline [cytosol] => Proline [chloroplast] | several | - | - | - Closed in the default model.
Ser exporter | Serine [chloroplast] => Serine [cytosol] | several | - | - | -
Ser diffusion | Serine [cytosol] => Serine [peroxisome] | several | - | - | - Closed in the default model.
Ser importer | Serine [cytosol] => Serine [mitochondrion] | several | - | - | - Closed in the default model.
Gly/Ser shuffle | Glycine [cytosol] + Serine [mitochondrion] => Serine [cytosol] + Glycine [mitochondrion] | several | - | - | -
Thr exporter | Threonine [chloroplast] => Threonine [cytosol] | several | - | - | - Closed in the default model.
Thr diffusion | Threonine [cytosol] => Threonine [peroxisome] | several | - | - | - Closed in the default model.
Thr importer | Threonine [cytosol] => Threonine [mitochondrion] | several | - | - | - Closed in the default model.
Trp exporter | Tryptophan [chloroplast] => Tryptophan [cytosol] | several | - | - | - Closed in the default model.
Trp diffusion | Tryptophan [cytosol] => Tryptophan [peroxisome] | several | - | - | - Closed in the default model.
Trp importer | Tryptophan [cytosol] => Tryptophan [mitochondrion] | several | - | - | - Closed in the default model.
Tyr exporter | Tyrosine [chloroplast] => Tyrosine [cytosol] | several | - | - | - Closed in the default model.
Tyr diffusion | Tyrosine [cytosol] => Tyrosine [peroxisome] | several | - | - | - Closed in the default model.
Tyr importer | Tyrosine [cytosol] => Tyrosine [mitochondrion] | several | - | - | - Closed in the default model.
Val exporter | Valine [chloroplast] => Valine [cytosol] | several | - | - | - Closed in the default model.
Val diffusion | Valine [cytosol] => Valine [peroxisome] | several | - | - | - Closed in the default model.
Val importer | Valine [cytosol] => Valine [mitochondrion] | several | - | - | - Closed in the default model.
Dicarboxylate carrier | Malate [cytosol] + Orthophosphate [mitochondrion] => Orthophosphate [cytosol] + Malate [mitochondrion] | several | - | - | - Closed in the default model.
Dicarboxylate transporter | Malate [chloroplast] + alpha-Ketoglutarate, 2-Oxoglutarate [cytosol] => alpha-Ketoglutarate, 2-Oxoglutarate [chloroplast] + Malate [cytosol] | several | - | - | - Closed in the default model.
Dicarboxylate transporter | Malate [cytosol] + Glutamate [chloroplast] => Malate [chloroplast] + Glutamate [cytosol] | several | - | - | - Closed in the default model.
B0,+-type amino acid transporter 1 | Glutamate [cytosol] => Glutamate [mitochondrion] | several | - | - | - Closed in the default model.
Pro/Glu antiporter | Proline [cytosol] + Glutamate [mitochondrion] => Glutamate [cytosol] + Proline [mitochondrion] | several | - | - | - Closed in the default model.
Glu diffusion | Glutamate [cytosol] => Glutamate [peroxisome] | several | - | - | - Closed in the default model.
Glu importer | Glutamate [cytosol] => Glutamate [chloroplast] | several | - | - | - Closed in the default model.
Di-/ri-carboxylate carrier | Malate [cytosol] + Citrate [mitochondrion] => Malate [mitochondrion] + Citrate [cytosol] | several | - | - | - Closed in the default model.
Di-/ri-carboxylate carrier | Malate [cytosol] + cis-Aconitate [mitochondrion] => Malate [mitochondrion] + cis-Aconitate [cytosol] | several | - | - | - Closed in the default model.
Mal diffusion | Malate [cytosol] => Malate [peroxisome] | several | - | - | - Closed in the default model.